AGORA2 Ewingella americana ATCC 33852: genome-scale metabolic model of Ewingella americana ATCC 33852 (version 2.01)
AGORA2 reconstructs the metabolism of human-associated microbes: drafts from KBase/ModelSEED refined with the DEMETER pipeline (Heinken et al. 2023, PMID 36658342).

The model has 1590 reactions, 1338 metabolites and 787 genes. Metabolites by compartment: cytosol 1030, extracellular space 154, periplasm 154.

Subsystems (reactions, genes):
- Transport, periplasmatic: 344, 0
- Glycerophospholipid metabolism: 190, 25
- Exchange/demand reaction: 165, 102
- Fatty acid synthesis: 105, 19
- Nucleotide interconversion: 64, 46
- Glycolysis/gluconeogenesis: 34, 45
- Cell wall biosynthesis: 33, 22
- Lipopolysaccharide biosynthesis: 30, 20
- Pentose phosphate pathway: 27, 29
- Arginine and proline metabolism: 26, 32
- Valine, leucine, and isoleucine metabolism: 25, 23
- Reactions with no subsystem: 24, 11
- Pyruvate metabolism: 23, 37
- Glycine, serine, alanine, and threonine metabolism: 23, 27
- Pyrimidine synthesis: 23, 22
- Ubiquinone and other terpenoid-quinone biosynthesis: 22, 14
- Citric acid cycle: 21, 25
- Folate metabolism: 21, 16
- Methionine and cysteine metabolism: 19, 21
- Peptide metabolism: 18, 7
- NAD metabolism: 17, 14
- Histidine metabolism: 16, 17
- Starch and sucrose metabolism: 15, 12
- Terpenoid backbone biosynthesis: 15, 9
- Vitamin B6 metabolism: 13, 10
- Purine synthesis: 13, 12
- Vitamin B2 metabolism: 13, 11
- Purine catabolism: 12, 11
- Aminosugar metabolism: 12, 15
- Pentose and glucuronate interconversions: 11, 10
- Vitamin B12 metabolism: 11, 5
- CoA synthesis: 11, 11
- Glyoxylate and dicarboxylate metabolism: 11, 16
- Alanine and aspartate metabolism: 10, 17
- Phenylalanine metabolism: 10, 14
- Galactose metabolism: 10, 10
- Tryptophan metabolism: 9, 9
- Heme synthesis: 9, 9
- Lysine metabolism: 9, 10
- Fatty acid oxidation: 8, 7
- Thiamine metabolism: 8, 8
- Pyrimidine catabolism: 8, 8
- Fructose and mannose metabolism: 8, 7
- Glutathione metabolism: 7, 12
- Urea cycle: 7, 8
- Biotin metabolism: 7, 9
- Glutamate metabolism: 7, 9
- Sulfur metabolism: 7, 11
- Butanoate metabolism: 6, 6
- Propanoate metabolism: 5, 7
- Unassigned: 5, 3
- Beta-alanine metabolism: 4, 5
- Nucleotide salvage pathway: 4, 4
- Cholesterol metabolism: 4, 3
- Inositol phosphate metabolism: 3, 1
- Nitrogen metabolism: 3, 2
- Tyrosine metabolism: 3, 11
- ROS detoxification: 3, 7
- Benzoate degradation: 2, 5
- Nucleotide sugar metabolism: 2, 4
- tRNA Charging: 2, 2
- Drug metabolism: 2, 0
- Others: 2, 2
- Carbon fixation pathways in prokaryotes: 1, 2
- Aminobenzoate degradation: 1, 1
- Methane metabolism: 1, 1
- Ascorbate and aldarate metabolism: 1, 1
- Tetrahydrobiopterin metabolism: 1, 1
- Miscellaneous: 1, 2
- Biosynthesis of siderophore group nonribosomal peptides: 1, 2
- Oxidative phosphorylation: 1, 1
- Lipoate metabolism: 1, 2